Thiamine metabolism in Escherichia coli HM65
Subsystem of AGORA2 Escherichia coli HM65, a genome-scale metabolic model of Escherichia coli HM65, version 2.01. It holds 11 reactions and 19 genes.

reaction | equation | compartment | EC | gene rule | PMID
4-amino-5-hydroxymethyl-2-methylpyrimidine synthetase | 5-amino-1-(5-phospho-D-ribosyl)imidazole + Water → 4-Amino-5-hydroxymethyl-2-methylpyrimidine + glycolaldehyde + 0.5 O2 + hydrogenphosphate | cytosol | - | HM65_RS23345 | -
hydroxymethylpyrimidine kinase (ATP) | 4-Amino-5-hydroxymethyl-2-methylpyrimidine + ATP → 4-Amino-2-methyl-5-phosphomethylpyrimidine + ADP + proton | cytosol | 2.7.1.49 | HM65_RS19280 | -
phosphomethylpyrimidine kinase | 4-Amino-2-methyl-5-phosphomethylpyrimidine + ATP → 2-Methyl-4-amino-5-hydroxymethylpyrimidine diphosphate + ADP | cytosol | 2.7.4.7 | HM65_RS19280 | -
thiamine-phosphate diphosphorylase | 2-Methyl-4-amino-5-hydroxymethylpyrimidine diphosphate + 4-Methyl-5-(2-phosphoethyl)-thiazole + proton → Diphosphate + Thiamin monophosphate | cytosol | 2.5.1.3 | HM65_RS23350 | -
Thiamin Phosphatase | Water + Thiamin monophosphate → hydrogenphosphate + Thiamin | cytosol | 3.1.3.1, 3.1.3.100, 3.1.3.2 | WP_001350296.1 | -
thiamine kinase | ATP + Thiamin → ADP + proton + Thiamin monophosphate | cytosol | 2.7.1.89 | WP_001116598.1 or HM65_RS19715 | -
thiamine-phosphate kinase | ATP + Thiamin monophosphate → ADP + Thiamine diphosphate | cytosol | 2.7.4.16 | WP_000742109.1 or HM65_RS12790 | -
thiaminase | Water + Thiamin → 4-Amino-5-hydroxymethyl-2-methylpyrimidine + 4-Methyl-5-(2-hydroxyethyl)-thiazole + proton | cytosol | 3.5.99.2 | WP_001560856.1 or HM65_RS04680 or WP_000766886.1 or WP_001518910.1 | -
hydroxyethylthiazole kinase | 4-Methyl-5-(2-hydroxyethyl)-thiazole + ATP → 4-Methyl-5-(2-phosphoethyl)-thiazole + ADP + proton | cytosol | 2.7.1.50 | HM65_RS19285 or WP_001195616.1 | -
4-amino-2-methyl-5-phosphomethylpyrimidine synthetase | 5-amino-1-(5-phospho-D-ribosyl)imidazole + Water + Nicotinamide adenine dinucleotide → 4-Amino-2-methyl-5-phosphomethylpyrimidine + 2 Formate + 3 proton + Nicotinamide adenine dinucleotide - reduced | cytosol | - | - | -
thiazole phosphate synthesis | ATP + L-cysteine + 1-deoxy-D-xylulose 5-phosphate + L-tyrosine → 4-Hydroxy-benzyl alcohol + 4-Methyl-5-(2-phosphoethyl)-thiazole + L-alanine + AMP + Carbon dioxide + Water + proton + Diphosphate | cytosol | - | HM65_RS23365 and unknown gene and HM65_RS23355 and unknown gene and (WP_001166248.1 or HM65_RS23360) and WP_000144575.1 | -